iNovo_engineered_2022 (GLBRC/iNovo): Galactose metabolism
Organism: an organism or community that the file does not name
5 reactions and 7 genes.
The model file names no subsystems; reactions are grouped by the subsystem or pathway that their identifiers have in BiGG, VMH, KEGG or MetaCyc, so a group may be only a fragment of its pathway.

reaction | equation | compartment | EC | gene rule | PMID
R00291: UDP-glucose 4-epimerase | UDP-glucose <=> UDP-alpha-D-galactose | cytosol | - | SARO_RS08110 or SARO_RS16630 | -
R00955: UDP-glucose:alpha-D-galactose-1-phosphate uridylyltransferase | UDP-glucose + alpha-D-Galactose 1-phosphate <=> alpha-D-Glucose 1-phosphate + UDP-alpha-D-galactose | cytosol | - | SARO_RS02705 | -
R01678: lactose galactohydrolase | lactose + water => D-glucose + galactose | periplasm | - | SARO_RS12200 or SARO_RS19220 | -
R10619: galactose 1-epimerase | galactose <=> alpha-d-galactose | periplasm | - | SARO_RS04090 | -
R01092: ATP galactose 1-phosphotransferase | ATP [cytosol] + alpha-d-galactose [periplasm] => ADP [cytosol] + alpha-D-Galactose 1-phosphate [cytosol] | several | - | SARO_RS02710 | -

Genes: SARO_RS08110, SARO_RS16630, SARO_RS02705, SARO_RS02710, SARO_RS12200, SARO_RS19220, SARO_RS04090